Path2Models BMID000000142481: Phenylalanine metabolism
Organism: Listeria monocytogenes N53-1
7 reactions and 6 genes.
The model assigns no subsystems; reactions are grouped by the KEGG pathway of their KEGG reaction, so a group may be only a fragment of its pathway. Arrows are two-way because the pipeline did not curate directions.

reaction | equation | compartment | EC | gene rule | PMID
L-Phenylalanine:2-oxoglutarate aminotransferase | 2-oxoglutarate + L-phenylalanine <=> keto-phenylpyruvate + L-glutamate | intracellular | 2.6.1.1, 2.6.1.24, 2.6.1.42, 2.6.1.5, 2.6.1.57, 2.6.1.58, 2.6.1.60, 2.6.1.7, 2.6.1.9 | BN419_2313 or BN419_2281 | -
D-Phenylalanine:2-oxoglutarate aminotransferase | 2-oxoglutarate + D-phenylalanine zwitterion <=> keto-phenylpyruvate + D-glutamate | intracellular | 2.6.1.21 | BN419_1908 | -
L-phenylalanine:NAD+ oxidoreductase (deaminating) | H2O + NAD(+) + L-phenylalanine <=> H(+) + NADH(2-) + NH4(+) + keto-phenylpyruvate | intracellular | 1.4.1.20, 1.4.1.9 | BN419_2281 or BN419_2313 | -
acetaldehyde:NAD+ oxidoreductase (CoA-acetylating) | H(+) + NADH(2-) + acetyl-CoA(4-) <=> CoA + acetaldehyde + NAD(+) | intracellular | 1.2.1.10 | BN419_1925 | -
2-phenylacetamide amidohydrolase | H(+) + H2O + 2-phenylacetamide <=> H(+) + NH4(+) + phenylacetate | intracellular | 3.5.1.4 | BN419_1019 or BN419_3096 | -
L-Phenylalanine:oxygen oxidoreductase (deaminating) | H2O + dioxygen + L-phenylalanine <=> NH4(+) + keto-phenylpyruvate + hydrogen peroxide | intracellular | 1.4.3.2 | BN419_2281 or BN419_2313 | -
L-phenylalanine:pyruvate aminotransferase | pyruvate + L-phenylalanine <=> keto-phenylpyruvate + L-alanine zwitterion | intracellular | 2.6.1.58 | BN419_2281 or BN419_2313 | -